One subsystem of Generated by homology with MetaCyc database (JunGeng/Microbiota-D3), a genome-scale metabolic model of Hoylesella buccalis ATCC 35310: 8 reactions and 8 genes.

1. carbonic anhydrase;carbonate dehydratase;beta-carbonic anhydrase, EC 4.2.1.1
   hydrogencarbonate + H+ <-> CO2 + H2O  (system)
   Genes: WP_040563343.1
   Evidence: PMID 2433278

2. 2,3-bisphosphoglycerate-independent phosphoglycerate mutase;2,3-bisphosphoglycerate-dependent phosphoglycerate mutase;cofactor-independent phosphoglycerate mutase, EC 5.4.2.12
   2-phospho-D-glycerate <-> 3-phospho-D-glycerate  (system)
   Genes: WP_040562678.1

3. enolase;phosphoglycerate enolase;phosphopyruvate hydratase, EC 4.2.1.11
   2-phospho-D-glycerate <-> phosphoenolpyruvate + H2O  (system)
   Genes: WP_004348729.1

4. pyruvate kinase, EC 2.7.1.40
   ADP + phosphoenolpyruvate + H+ -> ATP + pyruvate  (system)
   Genes: WP_004347687.1

5. pyruvate synthase;pyruvate:ferredoxin oxidoreductase;pyruvate ferredoxin oxidoreductase;pyruvate-ferredoxin oxidoreductase, EC 1.2.7.1
   CoA + 2 Oxidized-ferredoxins + pyruvate <-> acetyl-CoA + CO2 + H+ + 2 Reduced-ferredoxins  (system)
   Genes: WP_004349530.1

6. pyruvate carboxylase, EC 6.4.1.1
   ATP + hydrogencarbonate + pyruvate -> ADP + oxaloacetate + H+ + phosphate  (system)
   Genes: WP_004349371.1

7. triose phosphate isomerase;D-glyceraldehyde-3-phosphate aldose-ketose-isomerase;triosephosphate isomerase;triose-phosphate isomerase, EC 5.3.1.1
   D-glyceraldehyde 3-phosphate <-> glycerone phosphate  (system)
   Genes: WP_004348516.1

8. phosphohexose isomerase;phosphoglucose isomerase;glucose-6-phosphate isomerase;Glucose-6-phosphate isomerase;glucose 6-phosphate isomerase, EC 5.3.1.9
   D-glucose-6-phosphate <-> beta-D-fructofuranose 6-phosphate  (system)
   Genes: WP_004349360.1

Genes: WP_040563343.1, WP_040562678.1, WP_004349530.1, WP_004348729.1, WP_004348516.1, WP_004349371.1, WP_004349360.1, WP_004347687.1

Subsystem: gluconeogenesis II (Methanobacterium thermoautotrophicum)